A KEGG organism pathway
Organism: Plasmodium falciparum 3D7 (Eukaryotes > Protists > Alveolates > Apicomplexans)
Derived from the reference map by orthology, which does not show that the pathway is active here.

[Reaction sequence 1]
Step 1: Glycerone phosphate <=> D-Glyceraldehyde 3-phosphate. D-Glyceraldehyde 3-phosphate <=> Glycerone phosphate (R01015, EC 5.3.1.1). Catalysed by triosephosphate isomerase (TIM): PF3D7_0318800, PF3D7_1439900.
Step 2: D-Glyceraldehyde 3-phosphate <=> 3-Phospho-D-glyceroyl phosphate. D-Glyceraldehyde 3-phosphate + Orthophosphate + NAD+ <=> 3-Phospho-D-glyceroyl phosphate + NADH + H+ (R01061, EC 1.2.1.12). Catalysed by glyceraldehyde 3-phosphate dehydrogenase (phosphorylating): PF3D7_1462800.
Step 3: 3-Phospho-D-glyceroyl phosphate <=> 3-Phospho-D-glycerate. ATP + 3-Phospho-D-glycerate <=> ADP + 3-Phospho-D-glyceroyl phosphate (R01512, EC 2.7.2.3). Catalysed by phosphoglycerate kinase: PF3D7_0922500.
Step 4: 3-Phospho-D-glycerate <=> 2-Phospho-D-glycerate. 2-Phospho-D-glycerate <=> 3-Phospho-D-glycerate (R01518, EC 5.4.2.11). Catalysed by 2,3-bisphosphoglycerate-dependent phosphoglycerate mutase: PF3D7_1120100.
Step 5: 2-Phospho-D-glycerate <=> Phosphoenolpyruvate. 2-Phospho-D-glycerate <=> Phosphoenolpyruvate + H2O (R00658, EC 4.2.1.11). Catalysed by enolase 1/2/3: PF3D7_1015900.
Step 6: Phosphoenolpyruvate => Pyruvate. ATP + Pyruvate <=> ADP + Phosphoenolpyruvate (R00200, EC 2.7.1.40). Catalysed by pyruvate kinase: PF3D7_0626800, PF3D7_1037100.

[Reaction sequence 2]
Step 1: Oxaloacetate + Acetyl-CoA => Citrate. Citrate + CoA <=> Acetyl-CoA + H2O + Oxaloacetate (R00351, EC 2.3.3.1). Catalysed by citrate synthase: PF3D7_1022500.
Step 2: Citrate => Isocitrate. Citrate <=> cis-Aconitate + H2O (R01325, EC 4.2.1.3). Catalysed by aconitate hydratase: PF3D7_1342100. Then: Isocitrate <=> cis-Aconitate + H2O (R01900, EC 4.2.1.3). Catalysed by aconitate hydratase: PF3D7_1342100. Alternatively: Citrate <=> Isocitrate (R01324, EC 4.2.1.3). Catalysed by aconitate hydratase: PF3D7_1342100.
Step 3: Isocitrate => 2-Oxoglutarate. Isocitrate + NADP+ <=> Oxalosuccinate + NADPH + H+ (R01899, EC 1.1.1.42). Catalysed by isocitrate dehydrogenase: PF3D7_1345700. Then: Oxalosuccinate <=> 2-Oxoglutarate + CO2 (R00268, EC 1.1.1.42). Catalysed by isocitrate dehydrogenase: PF3D7_1345700. Alternatively: Isocitrate + NADP+ <=> 2-Oxoglutarate + CO2 + NADPH + H+ (R00267, EC 1.1.1.42). Catalysed by isocitrate dehydrogenase: PF3D7_1345700.

[Reaction sequence 3 (genes listed for only part of it)]
Step 1: D-Fructose 6-phosphate + D-Glyceraldehyde 3-phosphate <=> D-Erythrose 4-phosphate + D-Xylulose 5-phosphate (R01067, EC 2.2.1.1). Catalysed by transketolase: PF3D7_0610800.
Step 2: D-Erythrose 4-phosphate + D-Fructose 6-phosphate <=> Sedoheptulose 7-phosphate + D-Glyceraldehyde 3-phosphate. Reaction R08575. No gene is listed for this step.
Step 3: Sedoheptulose 7-phosphate + D-Glyceraldehyde 3-phosphate <=> D-Ribose 5-phosphate + D-Xylulose 5-phosphate (R01641, EC 2.2.1.1). Catalysed by transketolase: PF3D7_0610800.
Step 4: D-Xylulose 5-phosphate <=> D-Ribulose 5-phosphate. D-Ribulose 5-phosphate <=> D-Xylulose 5-phosphate (R01529, EC 5.1.3.1). Catalysed by ribulose-phosphate 3-epimerase: PF3D7_1219900.
Step 5: D-Ribulose 5-phosphate <=> D-Ribose 5-phosphate. D-Ribose 5-phosphate <=> D-Ribulose 5-phosphate (R01056, EC 5.3.1.6). Catalysed by ribose 5-phosphate isomerase A: PF3D7_0514600.

[Further reactions]
  5-O-(1-Carboxyvinyl)-3-phosphoshikimate => Chorismate. 5-O-(1-Carboxyvinyl)-3-phosphoshikimate <=> Chorismate + Orthophosphate (R01714, EC 4.2.3.5). Catalysed by chorismate synthase: PF3D7_0623000.
  L-Methionine => S-Adenosyl-L-methionine. Orthophosphate + Diphosphate + S-Adenosyl-L-methionine <=> ATP + L-Methionine + H2O (R00177, EC 2.5.1.6). Catalysed by S-adenosylmethionine synthetase: PF3D7_0922200.
  L-Arginine => L-Ornithine + Urea. L-Arginine + H2O <=> L-Ornithine + Urea (R00551, EC 3.5.3.1). Catalysed by arginase: PF3D7_0906500.
  D-Fructose 1,6-bisphosphate <=> D-Glyceraldehyde 3-phosphate. D-Fructose 1,6-bisphosphate <=> Glycerone phosphate + D-Glyceraldehyde 3-phosphate (R01068, EC 4.1.2.13). Catalysed by fructose-bisphosphate aldolase, class I: PF3D7_1444800.
  (S)-1-Pyrroline-5-carboxylate => L-Proline. L-Proline + NADP+ <=> (S)-1-Pyrroline-5-carboxylate + NADPH + H+ (R01251, EC 1.5.1.2). Catalysed by pyrroline-5-carboxylate reductase: PF3D7_1357900.
  Phenylpyruvate => L-Phenylalanine. L-Phenylalanine + 2-Oxoglutarate <=> Phenylpyruvate + L-Glutamate (R00694, EC 2.6.1.1). Catalysed by aspartate aminotransferase, mitochondrial: PF3D7_0204500.
  3-(4-Hydroxyphenyl)pyruvate => L-Tyrosine. L-Tyrosine + 2-Oxoglutarate <=> 3-(4-Hydroxyphenyl)pyruvate + L-Glutamate (R00734, EC 2.6.1.1). Catalysed by aspartate aminotransferase, mitochondrial: PF3D7_0204500.
  D-Ribose 5-phosphate => 5-Phospho-alpha-D-ribose 1-diphosphate. ATP + D-Ribose 5-phosphate <=> AMP + 5-Phospho-alpha-D-ribose 1-diphosphate (R01049, EC 2.7.6.1). Catalysed by ribose-phosphate pyrophosphokinase: PF3D7_1325100, PF3D7_1327800.
  L-Aspartate <=> Oxaloacetate. L-Aspartate + 2-Oxoglutarate <=> Oxaloacetate + L-Glutamate (R00355, EC 2.6.1.1). Catalysed by aspartate aminotransferase, mitochondrial: PF3D7_0204500.
  L-Aspartate => L-Asparagine. ATP + L-Aspartate + L-Glutamine + H2O <=> AMP + Diphosphate + L-Asparagine + L-Glutamate (R00578, EC 6.3.5.4). Catalysed by asparagine synthase (glutamine-hydrolysing): PF3D7_0309500.
  L-Glutamate => L-Glutamine. ATP + L-Glutamate + Ammonia <=> ADP + Orthophosphate + L-Glutamine (R00253, EC 6.3.1.2). Catalysed by glutamine synthetase: PF3D7_0922600.
  Glycine <=> L-Serine. 5,10-Methylenetetrahydrofolate + Glycine + H2O <=> Tetrahydrofolate + L-Serine (R00945, EC 2.1.2.1). Catalysed by glycine hydroxymethyltransferase: PF3D7_1235600.
  (S)-1-Pyrroline-5-carboxylate => L-Proline. L-Proline + NAD+ <=> (S)-1-Pyrroline-5-carboxylate + NADH + H+ (R01248, EC 1.5.1.2). Catalysed by pyrroline-5-carboxylate reductase: PF3D7_1357900.

[Other genes on the map]
  PF3D7_1435300: glutamate synthase [NADH], putative [K00264; EC 1.4.1.14]

This pathway is Biosynthesis of amino acids - Plasmodium falciparum 3D7.
KEGG pathway pfa01230
Class: Pathway map

This map presents a modular architecture of the biosynthesis pathways of twenty amino acids, which may be viewed as consisting of the core part and its extensions. The core part is the KEGG module for conversion of three-carbon compounds from glyceraldehyde-3P to pyruvate, together with the pathways around serine and glycine. This KEGG module is the most conserved one in the KEGG MODULE database and is found in almost all the completely sequenced genomes. The extensions are the pathways containing the reaction modules RM001, RM033, RM032, and RM002 for biosynthesis of branched-chain amino acids (left) and basic amino acids (bottom), and the pathways for biosynthesis of histidine and aromatic amino acids (top right). It is interesting to note that the so-called essential amino acids that cannot be synthesized in human and other organisms generally appear in these extensions. Furthermore, the bottom extension of basic amino acids appears to be most divergent containing multiple pathways for lysine biosynthesis and multiple gene sets for arginine biosynthesis.

[Modules complete in this genome]
  Citrate cycle, first carbon oxidation, oxaloacetate => 2-oxoglutarate (M00010)
  Glycolysis, core module involving three-carbon compounds (M00002)
  PRPP biosynthesis, ribose-5P => PRPP (M00005)
